One subsystem of SRR9275333.asm1 (Gibbons-Lab/2021_microbiome_course_data), a genome-scale metabolic model of an organism or community that the file does not name: 48 reactions and 22 genes.
The model file names no subsystems; reactions are grouped by the subsystem or pathway that their identifiers have in BiGG, VMH, KEGG or MetaCyc, so a group may be only a fragment of its pathway.

1. D-alanine-D-alanine ligase (reversible), EC 6.3.2.4
   2 D-Alanine + ATP <-> ADP + D-Alanyl-D-alanine + H+ + Phosphate  (cytosol)
   Genes: k141_28_110
   Rhea 11224, 11225; KEGG R01150; MetaNetX MNXR95678

2. UDP-N-acetylmuramoyl-L-alanyl-D-glutamyl-meso-2,6-diaminopimeloyl-D-alanyl-D-alanine synthetase, EC 6.3.2.10
   D-Alanyl-D-alanine + ATP + UDP-N-acetylmuramoyl-L-alanyl-D-gamma-glutamyl-meso-2,6-diaminopimelate -> ADP + H+ + Phosphate + UDP-N-acetylmuramoyl-L-alanyl-D-glutamyl-meso-2,6-diaminopimeloyl-D-alanyl-D-alanine  (cytosol)
   Genes: k141_42_124
   MetaNetX MNXR105094

3. Phospho-N-acetylmuramoyl-pentapeptide-transferase (meso-2,6-diaminopimelate), EC 2.7.8.13
   Undecaprenyl phosphate + UDP-N-acetylmuramoyl-L-alanyl-D-glutamyl-meso-2,6-diaminopimeloyl-D-alanyl-D-alanine -> Undecaprenyl-diphospho-N-acetylmuramoyl-L-alanyl-D-glutamyl-meso-2,6-diaminopimeloyl-D-alanyl-D-alanine + UMP  (cytosol)
   Genes: k141_42_123
   MetaNetX MNXR102373

4. UDP-N-acetylglucosamine-N-acetylmuramyl-(pentapeptide)pyrophosphoryl-undecaprenol N-acetylglucosamine transferase, EC 2.4.1.227
   UDP-N-acetyl-D-glucosamine + Undecaprenyl-diphospho-N-acetylmuramoyl-L-alanyl-D-glutamyl-meso-2,6-diaminopimeloyl-D-alanyl-D-alanine -> H+ + Undecaprenyl-diphospho-N-acetylmuramoyl-(N-acetylglucosamine)-L-ala-D-glu-meso-2,6-diaminopimeloyl-D-ala-D-ala + UDP  (cytosol)
   Genes: k141_42_120
   Rhea 31227, 31228; KEGG R05032, R06174; MetaNetX MNXR139325

5. Fatty-acid-CoA ligase (decanoate transport via vectoral Co-A coupling)
   ATP [cytosol] + CoA [cytosol] + Decanoate (n-C10:0) [periplasm] + H+ [periplasm] -> AMP [cytosol] + Decanoyl-CoA (n-C10:0CoA) [cytosol] + H+ [cytosol] + Diphosphate [cytosol]
   Genes: k141_28_18 or k141_75_77
   MetaNetX MNXR99142

6. Fatty-acid-CoA thioesterase (decanoate), EC 3.1.2.2
   Decanoyl-CoA (n-C10:0CoA) + H2O -> CoA + Decanoate (n-C10:0) + H+  (cytosol)
   Genes: k141_69_45
   MetaNetX MNXR99127

7. Fatty-acid-CoA ligase (dodecanoate transport via vectoral Co-A coupling)
   ATP [cytosol] + CoA [cytosol] + Dodecanoate (n-C12:0) [periplasm] + H+ [periplasm] -> AMP [cytosol] + Dodecanoyl-CoA (n-C12:0CoA) [cytosol] + H+ [cytosol] + Diphosphate [cytosol]
   Genes: k141_28_18 or k141_75_77
   MetaNetX MNXR99144

8. Fatty-acid-CoA thioesterase (dodecanoate), EC 3.1.2.2
   Dodecanoyl-CoA (n-C12:0CoA) + H2O -> CoA + Dodecanoate (n-C12:0) + H+  (cytosol)
   Genes: k141_69_45
   MetaNetX MNXR99128

9. Acyl-[acyl-carrier-protein] synthetase  (n-C12:0), EC 6.2.1.
   Acyl carrier protein + ATP + Dodecanoate (n-C12:0) -> AMP + Dodecanoyl-ACP (n-C12:0ACP) + Diphosphate  (cytosol)
   Genes: k141_28_18
   MetaNetX MNXR95146

10. Fatty-acyl-ACP hydrolase, EC 3.1.2.21
   Dodecanoyl-ACP (n-C12:0ACP) + H2O -> Acyl carrier protein + Dodecanoate (n-C12:0) + H+  (cytosol)
   Genes: k141_26_9
   MetaNetX MNXR99087

11. Acyl-[acyl-carrier-protein] synthetase  (n-C14:1), EC 6.2.1.20
   Acyl carrier protein + ATP + Tetradecenoate (n-C14:1) -> AMP + Diphosphate + Cis-tetradec-7-enoyl-[acyl-carrier protein] (n-C14:1)  (cytosol)
   Genes: k141_28_18
   MetaNetX MNXR95141

12. Fatty-acyl-ACP hydrolase, EC 3.1.2.14
   H2O + Cis-tetradec-7-enoyl-[acyl-carrier protein] (n-C14:1) -> Acyl carrier protein + H+ + Tetradecenoate (n-C14:1)  (cytosol)
   Genes: k141_26_9
   MetaNetX MNXR99093

13. Acyl-[acyl-carrier-protein] synthetase  (n-C16:1)
   Acyl carrier protein + ATP + Hexadecenoate (n-C16:1) -> AMP + Cis-hexadec-9-enoyl-[acyl-carrier protein] (n-C16:1) + Diphosphate  (cytosol)
   Genes: k141_28_18
   MetaNetX MNXR95143

14. Fatty-acyl-ACP hydrolase, EC 3.1.2.14
   H2O + Cis-hexadec-9-enoyl-[acyl-carrier protein] (n-C16:1) -> Acyl carrier protein + H+ + Hexadecenoate (n-C16:1)  (cytosol)
   Genes: k141_26_9
   MetaNetX MNXR99103

15. Acyl-[acyl-carrier-protein] synthetase  (n-C8:0), EC 6.2.1.
   Acyl carrier protein + ATP + Octanoate (n-C8:0) -> AMP + Octanoyl-ACP (n-C8:0ACP) + Diphosphate  (cytosol)
   Genes: k141_28_18
   MetaNetX MNXR95148

16. Fatty-acyl-ACP hydrolase, EC 3.1.2.21
   H2O + Octanoyl-ACP (n-C8:0ACP) -> Acyl carrier protein + H+ + Octanoate (n-C8:0)  (cytosol)
   MetaNetX MNXR99125

17. Fatty-acid-CoA ligase (tetradecanoate transport via vectoral Co-A coupling)
   ATP [cytosol] + CoA [cytosol] + H+ [periplasm] + Tetradecanoate (n-C14:0) [periplasm] -> AMP [cytosol] + H+ [cytosol] + Diphosphate [cytosol] + Tetradecanoyl-CoA (n-C14:0CoA) [cytosol]
   Genes: k141_28_18 or k141_75_77
   MetaNetX MNXR99147

18. Fatty-acid-CoA thioesterase (tetradecanoate), EC 3.1.2.2
   H2O + Tetradecanoyl-CoA (n-C14:0CoA) -> CoA + H+ + Tetradecanoate (n-C14:0)  (cytosol)
   Genes: k141_69_45
   MetaNetX MNXR99129

19. Fatty-acid-CoA ligase (tetradecenoate transport via vectoral Co-A coupling)
   ATP [cytosol] + CoA [cytosol] + H+ [periplasm] + Tetradecenoate (n-C14:1) [periplasm] -> AMP [cytosol] + H+ [cytosol] + Diphosphate [cytosol] + Tetradecenoyl-CoA (n-C14:1CoA) [cytosol]
   Genes: k141_28_18 or k141_75_77
   MetaNetX MNXR99149

20. Fatty-acid-CoA thioesterase (tetradecenoate)
   H2O + Tetradecenoyl-CoA (n-C14:1CoA) -> CoA + H+ + Tetradecenoate (n-C14:1)  (cytosol)
   Genes: k141_69_45
   MetaNetX MNXR99130

21. Fatty-acid-CoA ligase (hexadecanoate transport via vectoral Co-A coupling)
   ATP [cytosol] + CoA [cytosol] + H+ [periplasm] + Hexadecanoate (n-C16:0) [periplasm] -> AMP [cytosol] + H+ [cytosol] + Palmitoyl-CoA (n-C16:0CoA) [cytosol] + Diphosphate [cytosol]
   Genes: k141_28_18 or k141_75_77
   Rhea 51716, 51717; MetaNetX MNXR99155

22. Fatty-acid-CoA thioesterase (hexadecanoate), EC 3.1.2.2, 3.1.2.22
   H2O + Palmitoyl-CoA (n-C16:0CoA) -> CoA + H+ + Hexadecanoate (n-C16:0)  (cytosol)
   Genes: k141_69_45
   Rhea 16645, 16646; KEGG R01274; MetaNetX MNXR99131

23. Fatty-acid-CoA ligase (hexadecenoate transport via vectoral Co-A coupling)
   ATP [cytosol] + CoA [cytosol] + H+ [periplasm] + Hexadecenoate (n-C16:1) [periplasm] -> AMP [cytosol] + H+ [cytosol] + Hexadecenoyl-CoA (n-C16:1CoA) [cytosol] + Diphosphate [cytosol]
   Genes: k141_28_18 or k141_75_77
   MetaNetX MNXR99158

24. Fatty-acid-CoA thioesterase (hexadecenoate)
   H2O + Hexadecenoyl-CoA (n-C16:1CoA) -> CoA + H+ + Hexadecenoate (n-C16:1)  (cytosol)
   Genes: k141_69_45
   MetaNetX MNXR99132

25. Fatty-acid-CoA ligase (octadecanoate transport via vectoral Co-A coupling)
   ATP [cytosol] + CoA [cytosol] + H+ [periplasm] + Octadecanoate (n-C18:0) [periplasm] -> AMP [cytosol] + H+ [cytosol] + Diphosphate [cytosol] + Stearoyl-CoA (n-C18:0CoA) [cytosol]
   Genes: k141_28_18 or k141_75_77
   Rhea 51720, 51721; MetaNetX MNXR99167

26. Fatty-acid-CoA thioesterase (octadecanoate), EC 3.1.2.2
   H2O + Stearoyl-CoA (n-C18:0CoA) -> CoA + H+ + Octadecanoate (n-C18:0)  (cytosol)
   Genes: k141_69_45
   Rhea 30139, 30140; KEGG R08174; MetaNetX MNXR99133

27. Fatty-acid-CoA ligase (octadecenoate transport via vectoral Co-A coupling)
   ATP [cytosol] + CoA [cytosol] + H+ [periplasm] + Octadecenoate (n-C18:1) [periplasm] -> AMP [cytosol] + H+ [cytosol] + Octadecenoyl-CoA (n-C18:1CoA) [cytosol] + Diphosphate [cytosol]
   Genes: k141_28_18 or k141_75_77
   MetaNetX MNXR99173

28. Fatty-acid-CoA thioesterase (octadecenoate)
   H2O + Octadecenoyl-CoA (n-C18:1CoA) -> CoA + H+ + Octadecenoate (n-C18:1)  (cytosol)
   Genes: k141_69_45
   MetaNetX MNXR99134

29. Fatty-acid-CoA ligase (hexanoate transport via vectoral Co-A coupling)
   ATP [cytosol] + CoA [cytosol] + H+ [periplasm] + Hexanoate (n-C6:0) [periplasm] -> AMP [cytosol] + H+ [cytosol] + Hexanoyl-CoA (n-C6:0CoA) [cytosol] + Diphosphate [cytosol]
   Genes: k141_28_18 or k141_75_77
   MetaNetX MNXR99204

30. Fatty-acid-CoA thioesterase (hexanoate)
   H2O + Hexanoyl-CoA (n-C6:0CoA) -> CoA + H+ + Hexanoate (n-C6:0)  (cytosol)
   Genes: k141_69_45
   MetaNetX MNXR99139

31. Fatty-acid-CoA ligase (octanoate transport via vectoral Co-A coupling)
   ATP [cytosol] + CoA [cytosol] + H+ [periplasm] + Octanoate (n-C8:0) [periplasm] -> AMP [cytosol] + H+ [cytosol] + Octanoyl-CoA (n-C8:0CoA) [cytosol] + Diphosphate [cytosol]
   Genes: k141_28_18 or k141_75_77
   Rhea 51824, 51825; MetaNetX MNXR99206

32. Fatty-acid-CoA thioesterase (octanoate)
   H2O + Octanoyl-CoA (n-C8:0CoA) -> CoA + H+ + Octanoate (n-C8:0)  (cytosol)
   Genes: k141_69_45
   Rhea 30143, 30144; MetaNetX MNXR99140

33. Glucosamine-1-phosphate N-acetyltransferase, EC 2.3.1.157, 2.3.1.4
   Acetyl-CoA + D-Glucosamine 1-phosphate -> N-Acetyl-D-glucosamine 1-phosphate + CoA + H+  (cytosol)
   Genes: k141_60_10
   MetaNetX MNXR99841

34. UDP-N-acetylglucosamine diphosphorylase, EC 2.7.7.23
   N-Acetyl-D-glucosamine 1-phosphate + H+ + UTP -> Diphosphate + UDP-N-acetyl-D-glucosamine  (cytosol)
   Genes: k141_60_10
   MetaNetX MNXR105033

35. UDP-N-acetylglucosamine 1-carboxyvinyltransferase, EC 2.5.1.7
   Phosphoenolpyruvate + UDP-N-acetyl-D-glucosamine -> Phosphate + UDP-N-acetyl-3-O-(1-carboxyvinyl)-D-glucosamine  (cytosol)
   Genes: k141_59_24
   Rhea 18681, 18682; KEGG R00660; MetaNetX MNXR105032

36. UDP-N-acetylenolpyruvoylglucosamine reductase, EC 1.3.1.98
   H+ + NADPH + UDP-N-acetyl-3-O-(1-carboxyvinyl)-D-glucosamine -> NADP+ + UDP-N-acetylmuramate  (cytosol)
   Genes: k141_23_67
   Rhea 12248, 12249; KEGG R03192; MetaNetX MNXR141027

37. UDP-N-acetylmuramoyl-L-alanine synthetase, EC 6.3.2.8
   L-Alanine + ATP + UDP-N-acetylmuramate -> ADP + H+ + Phosphate + UDP-N-acetylmuramoyl-L-alanine  (cytosol)
   Genes: k141_42_119
   Rhea 23372, 23373; KEGG R03193; MetaNetX MNXR141024

38. UDP-N-acetylmuramoyl-L-alanyl-D-glutamate synthetase, EC 6.3.2.9
   ATP + D-Glutamate + UDP-N-acetylmuramoyl-L-alanine -> ADP + H+ + Phosphate + UDP-N-acetylmuramoyl-L-alanyl-D-glutamate  (cytosol)
   Genes: k141_42_122
   Rhea 16429, 16430; KEGG R02783; MetaNetX MNXR105038

39. UDP-N-acetylmuramoyl-L-alanyl-D-glutamyl-meso-2,6-diaminopimelate synthetase, EC 6.3.2.13
   Meso-2,6-Diaminoheptanedioate + ATP + UDP-N-acetylmuramoyl-L-alanyl-D-glutamate -> ADP + H+ + Phosphate + UDP-N-acetylmuramoyl-L-alanyl-D-gamma-glutamyl-meso-2,6-diaminopimelate  (cytosol)
   Genes: k141_42_122 or k141_42_124 or k141_42_86
   MetaNetX MNXR105013

40. UTP-glucose-1-phosphate uridylyltransferase (irreversible), EC 2.7.7.64, 2.7.7.9
   D-Glucose 1-phosphate + H+ + UTP -> Diphosphate + UDPglucose  (cytosol)
   Genes: k141_3_68 or k141_44_103
   Rhea 19889, 19890; KEGG R00289; MetaNetX MNXR143121

41. Glutamine-fructose-6-phosphate transaminase, EC 2.6.1.16
   D-Fructose 6-phosphate + L-Glutamine -> D-Glucosamine 6-phosphate + L-Glutamate  (cytosol)
   Genes: k141_35_3
   MetaNetX MNXR100107

42. Phosphoglucosamine mutase, EC 5.4.2.10
   D-Glucosamine 1-phosphate <-> D-Glucosamine 6-phosphate  (cytosol)
   Genes: k141_35_15
   Rhea 23424, 23425; KEGG R02060; MetaNetX MNXR102526

43. Glutamate racemase, EC 5.1.1.3
   D-Glutamate <-> L-Glutamate  (cytosol)
   Genes: k141_24_51
   Rhea 12813, 12814; KEGG R00260; MetaNetX MNXR100288

44. Myo-inositol 1-phosphatase, EC 3.1.3.25
   H2O + 1D-myo-Inositol 1-phosphate -> Myo-Inositol + Phosphate  (cytosol)
   Genes: k141_87_65
   Rhea 27670, 27671; KEGG R01185; MetaNetX MNXR101570

45. Undecaprenyl-diphosphatase
   H2O + Undecaprenyl diphosphate -> H+ + Phosphate + Undecaprenyl phosphate  (cytosol)
   Genes: k141_44_85
   Rhea 17069, 17070; MetaNetX MNXR105042

46. Undecaprenyl-diphosphatase (periplasm)
   H2O + Undecaprenyl diphosphate -> H+ + Phosphate + Undecaprenyl phosphate  (extracellular space)
   Genes: k141_44_85
   Rhea 17069, 17070; MetaNetX MNXR105042

47. GDP-mannose phyrophosphatase, EC 3.6.1.-, 3.6.1.21
   GDP-D-mannose + H2O -> GMP + 2 H+ + D-Mannose 1-phosphate  (cytosol)
   Rhea 27978, 27979; KEGG R00881; MetaNetX MNXR100092

48. Mannose-1-phosphate guanylyltransferase (GDP), EC 2.7.7.22
   GDP + H+ + D-Mannose 1-phosphate -> GDP-D-mannose + Phosphate  (cytosol)
   Genes: k141_3_68 or k141_75_69
   Rhea 12905, 12906; KEGG R00883; MetaNetX MNXR101376

Genes: k141_28_18, k141_28_110, k141_26_9, k141_69_45, k141_75_77, k141_60_10, k141_3_68, k141_44_103, k141_35_3, k141_24_51, k141_75_69, k141_87_65, k141_42_123, k141_35_15, k141_42_122, k141_42_124, k141_42_86, k141_59_24, k141_42_120, k141_42_119, k141_23_67, k141_44_85

Subsystem: Cell Envelope Biosynthesis